bin3_SPAdes_re-assembly_contigs.fa_assembly.RAST.mdl (vicru93/Community-scale-metabolic-modelling-in-AD): Reactions with no subsystem
Organism: an organism or community that the file does not name
68 reactions and 173 genes.

reaction | equation | compartment | EC | gene rule | PMID
rxn05250_c0: FACOAL160(ISO) | ATP + CoA + fa6 => PPi + AMP + fa6coa | cytosol | 6.2.1.3 | bin3_SPAdes_re-assembly_contigs.fa_assembly.RAST.CDS.3327 and bin3_SPAdes_re-assembly_contigs.fa_assembly.RAST.CDS.1363 and bin3_SPAdes_re-assembly_contigs.fa_assembly.RAST.CDS.3327_mRNA and bin3_SPAdes_re-assembly_contigs.fa_assembly.RAST.CDS.1363_mRNA and bin3_SPAdes_re-assembly_contigs.fa_assembly.RAST.CDS.1838_mRNA and bin3_SPAdes_re-assembly_contigs.fa_assembly.RAST.CDS.2052_mRNA and bin3_SPAdes_re-assembly_contigs.fa_assembly.RAST.CDS.2052 and bin3_SPAdes_re-assembly_contigs.fa_assembly.RAST.CDS.1838 | -
rxn10336_c0: stearoyl-cardiolipin synthase | 2 Phosphatidylglycerol dioctadecanoyl <=> Glycerol + Stearoylcardiolipin (B. subtilis) | cytosol | - | bin3_SPAdes_re-assembly_contigs.fa_assembly.RAST.CDS.3547 and bin3_SPAdes_re-assembly_contigs.fa_assembly.RAST.CDS.3547_mRNA | -
rxn10337_c0: isoheptadecanoyl-cardiolipin synthase | 2 Diisoheptadecanoylphosphatidylglycerol <=> Glycerol + Isoheptadecanoylcardiolipin (B. subtilis) | cytosol | - | bin3_SPAdes_re-assembly_contigs.fa_assembly.RAST.CDS.3547 and bin3_SPAdes_re-assembly_contigs.fa_assembly.RAST.CDS.3547_mRNA | -
rxn10338_c0: anteisoheptadecanoyl-cardiolipin synthase | 2 Dianteisoheptadecanoylphosphatidylglycerol <=> Glycerol + Anteisoheptadecanoylcardiolipin (B. subtilis) | cytosol | - | bin3_SPAdes_re-assembly_contigs.fa_assembly.RAST.CDS.3547 and bin3_SPAdes_re-assembly_contigs.fa_assembly.RAST.CDS.3547_mRNA | -
rxn10335_c0: myristoyl-cardiolipin synthase | 2 Phosphatidylglycerol ditetradecanoyl <=> Glycerol + Myristoylcardiolipin (B. subtilis) | cytosol | - | bin3_SPAdes_re-assembly_contigs.fa_assembly.RAST.CDS.3547 and bin3_SPAdes_re-assembly_contigs.fa_assembly.RAST.CDS.3547_mRNA | -
rxn10342_c0: isohexadecanoyl-cardiolipin synthase | 2 Diisohexadecanoylphosphatidylglycerol <=> Glycerol + Isohexadecanoylcardiolipin (B. subtilis) | cytosol | - | bin3_SPAdes_re-assembly_contigs.fa_assembly.RAST.CDS.3547 and bin3_SPAdes_re-assembly_contigs.fa_assembly.RAST.CDS.3547_mRNA | -
rxn10340_c0: isopentadecanoyl-cardiolipin synthase | 2 Diisopentadecanoylphosphatidylglycerol <=> Glycerol + Isopentadecanoylcardiolipin (B. subtilis) | cytosol | - | bin3_SPAdes_re-assembly_contigs.fa_assembly.RAST.CDS.3547 and bin3_SPAdes_re-assembly_contigs.fa_assembly.RAST.CDS.3547_mRNA | -
rxn10334_c0: palmitoyl-cardiolipin synthase | 2 Phosphatidylglycerol dihexadecanoyl <=> Glycerol + Palmitoylcardiolipin (B. subtilis) | cytosol | - | bin3_SPAdes_re-assembly_contigs.fa_assembly.RAST.CDS.3547 and bin3_SPAdes_re-assembly_contigs.fa_assembly.RAST.CDS.3547_mRNA | -
rxn10339_c0: isotetradecanoyl-cardiolipin synthase | 2 Diisotetradecanoylphosphatidylglycerol <=> Glycerol + Isotetradecanoylcardiolipin (B. subtilis) | cytosol | - | bin3_SPAdes_re-assembly_contigs.fa_assembly.RAST.CDS.3547 and bin3_SPAdes_re-assembly_contigs.fa_assembly.RAST.CDS.3547_mRNA | -
rxn10341_c0: anteisopentadecanoyl-cardiolipin synthase | 2 Dianteisopentadecanoylphosphatidylglycerol <=> Glycerol + Anteisopentadecanoylcardiolipin (B. subtilis) | cytosol | - | bin3_SPAdes_re-assembly_contigs.fa_assembly.RAST.CDS.3547 and bin3_SPAdes_re-assembly_contigs.fa_assembly.RAST.CDS.3547_mRNA | -
rxn11944_c0: Methyltransferase | S-Adenosyl-L-methionine + Tetrahydropteroyltri-L-glutamate => S-Adenosyl-homocysteine + H+ + 5-Methyltetrahydropteroyltri-L-glutamate | cytosol | 2.1.1.- | bin3_SPAdes_re-assembly_contigs.fa_assembly.RAST.CDS.1693 and bin3_SPAdes_re-assembly_contigs.fa_assembly.RAST.CDS.1693_mRNA and bin3_SPAdes_re-assembly_contigs.fa_assembly.RAST.CDS.3389 and bin3_SPAdes_re-assembly_contigs.fa_assembly.RAST.CDS.2992 and bin3_SPAdes_re-assembly_contigs.fa_assembly.RAST.CDS.2992_mRNA and bin3_SPAdes_re-assembly_contigs.fa_assembly.RAST.CDS.3389_mRNA | -
rxn12846_c0: Gly-Phe aminopeptidase | H2O + Gly-Phe <=> Glycine + L-Phenylalanine | cytosol | 3.4.11.2 | bin3_SPAdes_re-assembly_contigs.fa_assembly.RAST.CDS.2759 and bin3_SPAdes_re-assembly_contigs.fa_assembly.RAST.CDS.326 and bin3_SPAdes_re-assembly_contigs.fa_assembly.RAST.CDS.2759_mRNA and bin3_SPAdes_re-assembly_contigs.fa_assembly.RAST.CDS.326_mRNA | -
rxn12641_c0: aminopeptidase | H2O + L-alanylglycine <=> Glycine + L-Alanine | cytosol | 3.4.13.18 | bin3_SPAdes_re-assembly_contigs.fa_assembly.RAST.CDS.2759 and bin3_SPAdes_re-assembly_contigs.fa_assembly.RAST.CDS.326 and bin3_SPAdes_re-assembly_contigs.fa_assembly.RAST.CDS.2759_mRNA and bin3_SPAdes_re-assembly_contigs.fa_assembly.RAST.CDS.326_mRNA | -
rxn12847_c0: Gly-Try aminopeptidase | H2O + Gly-Tyr <=> Glycine + L-Tyrosine | cytosol | 3.4.11.2 | bin3_SPAdes_re-assembly_contigs.fa_assembly.RAST.CDS.2759 and bin3_SPAdes_re-assembly_contigs.fa_assembly.RAST.CDS.326 and bin3_SPAdes_re-assembly_contigs.fa_assembly.RAST.CDS.2759_mRNA and bin3_SPAdes_re-assembly_contigs.fa_assembly.RAST.CDS.326_mRNA | -
rxn12646_c0: aminopeptidase | H2O + Gly-Gln <=> Glycine + L-Glutamine | cytosol | 3.4.13.18 | bin3_SPAdes_re-assembly_contigs.fa_assembly.RAST.CDS.2759 and bin3_SPAdes_re-assembly_contigs.fa_assembly.RAST.CDS.326 and bin3_SPAdes_re-assembly_contigs.fa_assembly.RAST.CDS.2759_mRNA and bin3_SPAdes_re-assembly_contigs.fa_assembly.RAST.CDS.326_mRNA | -
rxn12844_c0: Gly-Cys aminopeptidase | H2O + Gly-Cys <=> Glycine + L-Cysteine | cytosol | 3.4.11.2 | bin3_SPAdes_re-assembly_contigs.fa_assembly.RAST.CDS.2759 and bin3_SPAdes_re-assembly_contigs.fa_assembly.RAST.CDS.326 and bin3_SPAdes_re-assembly_contigs.fa_assembly.RAST.CDS.2759_mRNA and bin3_SPAdes_re-assembly_contigs.fa_assembly.RAST.CDS.326_mRNA | -
rxn05296_c0: Protein synthesis (B. subtilis) | 0.760143 L-Alanine + 27.7021 H2O + 35.617 ATP + 0.437749 L-Arginine + 0.356744 L-Asparagine + 0.356744 L-Aspartate + 0.135503 L-Cysteine + 0.38947 L-Glutamine + 0.38947 L-Glutamate + 0.9066 Glycine + 0.140237 L-Histidine + 0.429905 L-Isoleucine + 0.666697 L-Leucine + 0.507799 L-Lysine + 0.227461 L-Methionine + 0.274117 L-Phenylalanine + 0.327128 L-Proline + 0.319284 L-Serine + 0.375405 L-Threonine + 0.0841142 L-Tryptophan + 0.204066 L-Tyrosine + 0.626262 L-Valine => Protein + 35.617 ADP + 35.617 Phosphate + 35.617 H+ | cytosol | - | bin3_SPAdes_re-assembly_contigs.fa_assembly.RAST.CDS.478_mRNA and bin3_SPAdes_re-assembly_contigs.fa_assembly.RAST.CDS.3864 and bin3_SPAdes_re-assembly_contigs.fa_assembly.RAST.CDS.4227 and bin3_SPAdes_re-assembly_contigs.fa_assembly.RAST.CDS.2785_mRNA and bin3_SPAdes_re-assembly_contigs.fa_assembly.RAST.CDS.1414 and bin3_SPAdes_re-assembly_contigs.fa_assembly.RAST.CDS.742 and bin3_SPAdes_re-assembly_contigs.fa_assembly.RAST.CDS.3111 and bin3_SPAdes_re-assembly_contigs.fa_assembly.RAST.CDS.4226_mRNA and bin3_SPAdes_re-assembly_contigs.fa_assembly.RAST.CDS.3864_mRNA and bin3_SPAdes_re-assembly_contigs.fa_assembly.RAST.CDS.3109_mRNA and bin3_SPAdes_re-assembly_contigs.fa_assembly.RAST.CDS.4075_mRNA and bin3_SPAdes_re-assembly_contigs.fa_assembly.RAST.CDS.858 and bin3_SPAdes_re-assembly_contigs.fa_assembly.RAST.CDS.3235 and bin3_SPAdes_re-assembly_contigs.fa_assembly.RAST.CDS.1535 and bin3_SPAdes_re-assembly_contigs.fa_assembly.RAST.CDS.3110 and bin3_SPAdes_re-assembly_contigs.fa_assembly.RAST.CDS.525_mRNA and bin3_SPAdes_re-assembly_contigs.fa_assembly.RAST.CDS.2784 and bin3_SPAdes_re-assembly_contigs.fa_assembly.RAST.CDS.3926 and bin3_SPAdes_re-assembly_contigs.fa_assembly.RAST.CDS.3110_mRNA and bin3_SPAdes_re-assembly_contigs.fa_assembly.RAST.CDS.3926_mRNA and bin3_SPAdes_re-assembly_contigs.fa_assembly.RAST.CDS.1169 and bin3_SPAdes_re-assembly_contigs.fa_assembly.RAST.CDS.742_mRNA and bin3_SPAdes_re-assembly_contigs.fa_assembly.RAST.CDS.1880 and bin3_SPAdes_re-assembly_contigs.fa_assembly.RAST.CDS.4267 and bin3_SPAdes_re-assembly_contigs.fa_assembly.RAST.CDS.3109 and bin3_SPAdes_re-assembly_contigs.fa_assembly.RAST.CDS.2184_mRNA and bin3_SPAdes_re-assembly_contigs.fa_assembly.RAST.CDS.479_mRNA and bin3_SPAdes_re-assembly_contigs.fa_assembly.RAST.CDS.3295 and bin3_SPAdes_re-assembly_contigs.fa_assembly.RAST.CDS.2786_mRNA and bin3_SPAdes_re-assembly_contigs.fa_assembly.RAST.CDS.1535_mRNA and bin3_SPAdes_re-assembly_contigs.fa_assembly.RAST.CDS.479 and bin3_SPAdes_re-assembly_contigs.fa_assembly.RAST.CDS.2455 and bin3_SPAdes_re-assembly_contigs.fa_assembly.RAST.CDS.478 and bin3_SPAdes_re-assembly_contigs.fa_assembly.RAST.CDS.1533_mRNA and bin3_SPAdes_re-assembly_contigs.fa_assembly.RAST.CDS.4226 and bin3_SPAdes_re-assembly_contigs.fa_assembly.RAST.CDS.283_mRNA and bin3_SPAdes_re-assembly_contigs.fa_assembly.RAST.CDS.286_mRNA and bin3_SPAdes_re-assembly_contigs.fa_assembly.RAST.CDS.1879 and bin3_SPAdes_re-assembly_contigs.fa_assembly.RAST.CDS.2424 and bin3_SPAdes_re-assembly_contigs.fa_assembly.RAST.CDS.3810 and bin3_SPAdes_re-assembly_contigs.fa_assembly.RAST.CDS.286 and bin3_SPAdes_re-assembly_contigs.fa_assembly.RAST.CDS.2785 and bin3_SPAdes_re-assembly_contigs.fa_assembly.RAST.CDS.2184 and bin3_SPAdes_re-assembly_contigs.fa_assembly.RAST.CDS.2424_mRNA and bin3_SPAdes_re-assembly_contigs.fa_assembly.RAST.CDS.2786 and bin3_SPAdes_re-assembly_contigs.fa_assembly.RAST.CDS.1533 and bin3_SPAdes_re-assembly_contigs.fa_assembly.RAST.CDS.525 and bin3_SPAdes_re-assembly_contigs.fa_assembly.RAST.CDS.3108 and bin3_SPAdes_re-assembly_contigs.fa_assembly.RAST.CDS.858_mRNA and bin3_SPAdes_re-assembly_contigs.fa_assembly.RAST.CDS.2455_mRNA and bin3_SPAdes_re-assembly_contigs.fa_assembly.RAST.CDS.3810_mRNA and bin3_SPAdes_re-assembly_contigs.fa_assembly.RAST.CDS.1169_mRNA and bin3_SPAdes_re-assembly_contigs.fa_assembly.RAST.CDS.4227_mRNA and bin3_SPAdes_re-assembly_contigs.fa_assembly.RAST.CDS.4104 and bin3_SPAdes_re-assembly_contigs.fa_assembly.RAST.CDS.3108_mRNA and bin3_SPAdes_re-assembly_contigs.fa_assembly.RAST.CDS.1414_mRNA and bin3_SPAdes_re-assembly_contigs.fa_assembly.RAST.CDS.4075 and bin3_SPAdes_re-assembly_contigs.fa_assembly.RAST.CDS.3235_mRNA and bin3_SPAdes_re-assembly_contigs.fa_assembly.RAST.CDS.283 and bin3_SPAdes_re-assembly_contigs.fa_assembly.RAST.CDS.2401_mRNA and bin3_SPAdes_re-assembly_contigs.fa_assembly.RAST.CDS.2401 and bin3_SPAdes_re-assembly_contigs.fa_assembly.RAST.CDS.3111_mRNA | -
bio1_biomass: GramNegativeBiomass | 0.0332 DNA + 0.6256 Protein + 0.2202 mRNA + 0.00548423 CoM + 0.00548423 5-O-({[(2S)-1-{[(1S)-1-carboxylato-4-{[(1S)-1-carboxylato-4-{[(1S)-1,3-dicarboxylatopropyl]amino}-4-oxobutyl]amino}-4-oxobutyl]amino}-1-oxopropan-2-yl]oxy}phosphinato)-1-deoxy-1-(8-hydroxy-2,4-dioxo-2H-pyrimido[4,5-b]quinolin-3-id-10(4H)-yl)-D-ribitol + 0.00548423 Calomide + 0.00548423 HTP + 0.00548423 Tetrahydrofolate + 0.00548423 Acetyl-CoA + 0.00548423 CoA + 0.00548423 NAD + 0.00548423 NADH + 0.00548423 NADP + 0.00548423 NADPH + 0.00548423 Succinyl-CoA + 0.00548423 methanofuran b + 0.00548423 Putrescine + 0.00548423 Spermidine + 0.00548423 ACP + 0.0106068 2,3-bis-O-geranylgeranyl-sn-glycero-1-phosphoethanolamine + 0.0106068 (2S)-2,3-bis{[(3R,7R,11R)-3,7,11,15-tetramethylhexadecyl]oxy}propyl (1S,2R,3S,4S,5R,6R)-2,3,4,6-tetrahydroxy-5-(phosphonatooxy)cyclohexyl phosphate + 0.0106068 2,3-O-diphytanyl-sn-glycero-1-phospho-myo-inositol + 0.0106068 2,3-O-phytanyl-sn-glycero-1-phosphoethanolamine + 0.0106068 (2S,8S,12E,16E,20E)-2-azaniumyl-13,17,21,25-tetramethyl-5-oxido-8-{[(2E,6E,10E)-3,7,11,15-tetramethylhexadeca-2,6,10,14-tetraen-1-yl]oxy}-4,6,10-trioxa-5-phosphahexacosa-12,16,20,24-tetraen-1-oate 5-oxide + 0.0106068 (2S,8S,13R,17R,21R)-2-azaniumyl-13,17,21,25-tetramethyl-5-oxido-8-{[(3R,7R,11R)-3,7,11,15-tetramethylhexadecyl]oxy}-4,6,10-trioxa-5-phosphahexacosan-1-oate 5-oxide + 0.00432681 UDP-glucose + 0.00432681 UDP-galactose + 0.00432681 UDP-N-acetyl-D-galactosamine + 0.00432681 UDPglucuronate + 40 ATP + 40 H2O => 0.00548423 Dimethylbenzimidazole + 0.00548423 Cobinamide + 39.9945 ADP + 0.00548423 apo-ACP + 39.9945 Phosphate + 40 H+ + Biomass | cytosol | - | - | -
rxn12845_c0: Gly-Leu aminopeptidase | H2O + Gly-Leu <=> Glycine + L-Leucine | cytosol | 3.4.11.2 | bin3_SPAdes_re-assembly_contigs.fa_assembly.RAST.CDS.2759 and bin3_SPAdes_re-assembly_contigs.fa_assembly.RAST.CDS.326 and bin3_SPAdes_re-assembly_contigs.fa_assembly.RAST.CDS.2759_mRNA and bin3_SPAdes_re-assembly_contigs.fa_assembly.RAST.CDS.326_mRNA | -
rxn12635_c0: aminopeptidase | H2O + Gly-Met <=> Glycine + L-Methionine | cytosol | 3.4.13.18 | bin3_SPAdes_re-assembly_contigs.fa_assembly.RAST.CDS.2759 and bin3_SPAdes_re-assembly_contigs.fa_assembly.RAST.CDS.326 and bin3_SPAdes_re-assembly_contigs.fa_assembly.RAST.CDS.2759_mRNA and bin3_SPAdes_re-assembly_contigs.fa_assembly.RAST.CDS.326_mRNA | -
rxn12645_c0: methionyl aminopeptidase | H2O + gly-asn-L <=> Glycine + L-Asparagine | cytosol | - | bin3_SPAdes_re-assembly_contigs.fa_assembly.RAST.CDS.2759 and bin3_SPAdes_re-assembly_contigs.fa_assembly.RAST.CDS.326 and bin3_SPAdes_re-assembly_contigs.fa_assembly.RAST.CDS.2759_mRNA and bin3_SPAdes_re-assembly_contigs.fa_assembly.RAST.CDS.326_mRNA | -
rxn12636_c0: methionyl aminopeptidase | H2O + H+ + met-L-ala-L <=> L-Alanine + L-Methionine | cytosol | - | bin3_SPAdes_re-assembly_contigs.fa_assembly.RAST.CDS.2759 and bin3_SPAdes_re-assembly_contigs.fa_assembly.RAST.CDS.326 and bin3_SPAdes_re-assembly_contigs.fa_assembly.RAST.CDS.2759_mRNA and bin3_SPAdes_re-assembly_contigs.fa_assembly.RAST.CDS.326_mRNA | -
rxn12644_c0: methionyl aminopeptidase | H2O + ala-L-Thr-L <=> L-Alanine + L-Threonine | cytosol | - | bin3_SPAdes_re-assembly_contigs.fa_assembly.RAST.CDS.2759 and bin3_SPAdes_re-assembly_contigs.fa_assembly.RAST.CDS.326 and bin3_SPAdes_re-assembly_contigs.fa_assembly.RAST.CDS.2759_mRNA and bin3_SPAdes_re-assembly_contigs.fa_assembly.RAST.CDS.326_mRNA | -
rxn12640_c0: methionyl aminopeptidase | H2O + ala-L-glu-L <=> L-Glutamate + L-Alanine | cytosol | - | bin3_SPAdes_re-assembly_contigs.fa_assembly.RAST.CDS.2759 and bin3_SPAdes_re-assembly_contigs.fa_assembly.RAST.CDS.326 and bin3_SPAdes_re-assembly_contigs.fa_assembly.RAST.CDS.2759_mRNA and bin3_SPAdes_re-assembly_contigs.fa_assembly.RAST.CDS.326_mRNA | -
rxn12633_c0: aminopeptidase | H2O + ala-L-asp-L <=> L-Alanine + L-Aspartate | cytosol | 3.4.13.18 | bin3_SPAdes_re-assembly_contigs.fa_assembly.RAST.CDS.2759 and bin3_SPAdes_re-assembly_contigs.fa_assembly.RAST.CDS.326 and bin3_SPAdes_re-assembly_contigs.fa_assembly.RAST.CDS.2759_mRNA and bin3_SPAdes_re-assembly_contigs.fa_assembly.RAST.CDS.326_mRNA | -
rxn12642_c0: aminopeptidase | H2O + Ala-His <=> L-Alanine + L-Histidine | cytosol | 3.4.13.18 | bin3_SPAdes_re-assembly_contigs.fa_assembly.RAST.CDS.2759 and bin3_SPAdes_re-assembly_contigs.fa_assembly.RAST.CDS.326 and bin3_SPAdes_re-assembly_contigs.fa_assembly.RAST.CDS.2759_mRNA and bin3_SPAdes_re-assembly_contigs.fa_assembly.RAST.CDS.326_mRNA | -
rxn10307_c0: palmitoyl-lipoteichoic acid synthesis (n=24), linked, N-acetylglucosamine substituted | 24 UDP-N-acetylglucosamine + Palmitoyllipoteichoic acid (n=24), linked, unsubstituted <=> 24 UDP + Palmitoyllipoteichoic acid (n=24), linked, N-acetyl-D-glucosamine | cytosol | 2.7.8.- | bin3_SPAdes_re-assembly_contigs.fa_assembly.RAST.CDS.2703_mRNA and bin3_SPAdes_re-assembly_contigs.fa_assembly.RAST.CDS.2703 | -
rxn12638_c0: methionyl aminopeptidase | H2O + gly-pro-L => Glycine + L-Proline | cytosol | - | bin3_SPAdes_re-assembly_contigs.fa_assembly.RAST.CDS.2759 and bin3_SPAdes_re-assembly_contigs.fa_assembly.RAST.CDS.326 and bin3_SPAdes_re-assembly_contigs.fa_assembly.RAST.CDS.2759_mRNA and bin3_SPAdes_re-assembly_contigs.fa_assembly.RAST.CDS.326_mRNA | -
rxn05248_c0: FACOAL150(anteiso) | ATP + CoA + fa4 => PPi + AMP + fa4coa | cytosol | 6.2.1.3 | bin3_SPAdes_re-assembly_contigs.fa_assembly.RAST.CDS.3327 and bin3_SPAdes_re-assembly_contigs.fa_assembly.RAST.CDS.1363 and bin3_SPAdes_re-assembly_contigs.fa_assembly.RAST.CDS.3327_mRNA and bin3_SPAdes_re-assembly_contigs.fa_assembly.RAST.CDS.1363_mRNA and bin3_SPAdes_re-assembly_contigs.fa_assembly.RAST.CDS.1838_mRNA and bin3_SPAdes_re-assembly_contigs.fa_assembly.RAST.CDS.2052_mRNA and bin3_SPAdes_re-assembly_contigs.fa_assembly.RAST.CDS.2052 and bin3_SPAdes_re-assembly_contigs.fa_assembly.RAST.CDS.1838 | -
rxn10314_c0: anteisopentadecanoyl-lipoteichoic acid synthesis (n=24), linked, N-acetylglucosamine substituted | 24 UDP-N-acetylglucosamine + Anteisopentadecanoyllipoteichoic acid (n=24), linked, unsubstituted <=> 24 UDP + Anteisopentadecanoyllipoteichoic acid (n=24), linked, N-acetyl-D-glucosamine | cytosol | 2.7.8.- | bin3_SPAdes_re-assembly_contigs.fa_assembly.RAST.CDS.2703_mRNA and bin3_SPAdes_re-assembly_contigs.fa_assembly.RAST.CDS.2703 | -
rxn10237_c0: isohexadecanoyl-phosphatidylserine decarboxylase | 2 H+ + Diisohexadecanoylphosphatidylserine => CO2 + Diisohexadecanoylphosphatidylethanolamine | cytosol | 4.1.1.65 | bin3_SPAdes_re-assembly_contigs.fa_assembly.RAST.CDS.799 | -
rxn05735_c0: aldehyde dehydrogenase (aminoacetaldehyde, NAD) | H2O + NAD + Aminoacetaldehyde => NADH + Glycine + 2 H+ | cytosol | - | bin3_SPAdes_re-assembly_contigs.fa_assembly.RAST.CDS.3003_mRNA and bin3_SPAdes_re-assembly_contigs.fa_assembly.RAST.CDS.3003 | -
rxn12643_c0: aminopeptidase | H2O + Ala-Leu => L-Alanine + L-Leucine | cytosol | 3.4.13.18 | bin3_SPAdes_re-assembly_contigs.fa_assembly.RAST.CDS.2759 and bin3_SPAdes_re-assembly_contigs.fa_assembly.RAST.CDS.326 and bin3_SPAdes_re-assembly_contigs.fa_assembly.RAST.CDS.2759_mRNA and bin3_SPAdes_re-assembly_contigs.fa_assembly.RAST.CDS.326_mRNA | -
rxn05251_c0: FACOAL170(anteiso) | ATP + CoA + fa12 => PPi + AMP + fa12coa | cytosol | 6.2.1.3 | bin3_SPAdes_re-assembly_contigs.fa_assembly.RAST.CDS.3327 and bin3_SPAdes_re-assembly_contigs.fa_assembly.RAST.CDS.1363 and bin3_SPAdes_re-assembly_contigs.fa_assembly.RAST.CDS.3327_mRNA and bin3_SPAdes_re-assembly_contigs.fa_assembly.RAST.CDS.1363_mRNA and bin3_SPAdes_re-assembly_contigs.fa_assembly.RAST.CDS.1838_mRNA and bin3_SPAdes_re-assembly_contigs.fa_assembly.RAST.CDS.2052_mRNA and bin3_SPAdes_re-assembly_contigs.fa_assembly.RAST.CDS.2052 and bin3_SPAdes_re-assembly_contigs.fa_assembly.RAST.CDS.1838 | -
rxn10236_c0: anteisopentadecanoyl-phosphatidylserine decarboxylase | 2 H+ + Dianteisopentadecanoylphosphatidylserine => CO2 + Dianteisopentadecanoylphosphatidylethanolamine | cytosol | 4.1.1.65 | bin3_SPAdes_re-assembly_contigs.fa_assembly.RAST.CDS.799 | -
rxn03269_c0: dTDP-6-deoxy-L-mannose:NADP+ 4-oxidoreductase | NADP + GDP-L-rhamnose <=> NADPH + H+ + GDP-4-oxo-L-rhamnose | cytosol | 1.1.1.133 | bin3_SPAdes_re-assembly_contigs.fa_assembly.RAST.CDS.2892 and bin3_SPAdes_re-assembly_contigs.fa_assembly.RAST.CDS.2892_mRNA | -
rxn10235_c0: isopentadecanoyl-phosphatidylserine decarboxylase | 2 H+ + Diisopentadecanoylphosphatidylserine => CO2 + Diisopentadecanoylphosphatidylethanolamine | cytosol | 4.1.1.65 | bin3_SPAdes_re-assembly_contigs.fa_assembly.RAST.CDS.799 | -
rxn10313_c0: isopentadecanoyl-lipoteichoic acid synthesis (n=24), linked, N-acetylglucosamine substituted | 24 UDP-N-acetylglucosamine + Isopentadecanoyllipoteichoic acid (n=24), linked, unsubstituted <=> 24 UDP + Isopentadecanoyllipoteichoic acid (n=24), linked, N-acetyl-D-glucosamine | cytosol | 2.7.8.- | bin3_SPAdes_re-assembly_contigs.fa_assembly.RAST.CDS.2703_mRNA and bin3_SPAdes_re-assembly_contigs.fa_assembly.RAST.CDS.2703 | -
rxn05294_c0: DNA synthesis | 0.516638 dATP + 0.516638 dCTP + 0.516638 dGTP + 0.516638 TTP => DNA + 2.06655 PPi | cytosol | - | bin3_SPAdes_re-assembly_contigs.fa_assembly.RAST.CDS.2445 and bin3_SPAdes_re-assembly_contigs.fa_assembly.RAST.CDS.3999_mRNA and bin3_SPAdes_re-assembly_contigs.fa_assembly.RAST.CDS.1974 and bin3_SPAdes_re-assembly_contigs.fa_assembly.RAST.CDS.2338_mRNA and bin3_SPAdes_re-assembly_contigs.fa_assembly.RAST.CDS.2371_mRNA and bin3_SPAdes_re-assembly_contigs.fa_assembly.RAST.CDS.3008 and bin3_SPAdes_re-assembly_contigs.fa_assembly.RAST.CDS.3563_mRNA and bin3_SPAdes_re-assembly_contigs.fa_assembly.RAST.CDS.1336 and bin3_SPAdes_re-assembly_contigs.fa_assembly.RAST.CDS.3588_mRNA and bin3_SPAdes_re-assembly_contigs.fa_assembly.RAST.CDS.2445_mRNA and bin3_SPAdes_re-assembly_contigs.fa_assembly.RAST.CDS.3564_mRNA and bin3_SPAdes_re-assembly_contigs.fa_assembly.RAST.CDS.900 and bin3_SPAdes_re-assembly_contigs.fa_assembly.RAST.CDS.1724_mRNA and bin3_SPAdes_re-assembly_contigs.fa_assembly.RAST.CDS.3007_mRNA and bin3_SPAdes_re-assembly_contigs.fa_assembly.RAST.CDS.3564 and bin3_SPAdes_re-assembly_contigs.fa_assembly.RAST.CDS.3588 and bin3_SPAdes_re-assembly_contigs.fa_assembly.RAST.CDS.2338 and bin3_SPAdes_re-assembly_contigs.fa_assembly.RAST.CDS.900_mRNA and bin3_SPAdes_re-assembly_contigs.fa_assembly.RAST.CDS.3007 and bin3_SPAdes_re-assembly_contigs.fa_assembly.RAST.CDS.1974_mRNA and bin3_SPAdes_re-assembly_contigs.fa_assembly.RAST.CDS.1724 and bin3_SPAdes_re-assembly_contigs.fa_assembly.RAST.CDS.3563 and bin3_SPAdes_re-assembly_contigs.fa_assembly.RAST.CDS.2235_mRNA and bin3_SPAdes_re-assembly_contigs.fa_assembly.RAST.CDS.2371 and bin3_SPAdes_re-assembly_contigs.fa_assembly.RAST.CDS.3960_mRNA and bin3_SPAdes_re-assembly_contigs.fa_assembly.RAST.CDS.1336_mRNA and bin3_SPAdes_re-assembly_contigs.fa_assembly.RAST.CDS.3999 and bin3_SPAdes_re-assembly_contigs.fa_assembly.RAST.CDS.2235 and bin3_SPAdes_re-assembly_contigs.fa_assembly.RAST.CDS.3008_mRNA and bin3_SPAdes_re-assembly_contigs.fa_assembly.RAST.CDS.3960 | -
rxn10234_c0: isotetradecanoyl-phosphatidylserine decarboxylase | 2 H+ + Diisotetradecanoylphosphatidylserine => CO2 + Diisotetradecanoylphosphatidylethanolamine | cytosol | 4.1.1.65 | bin3_SPAdes_re-assembly_contigs.fa_assembly.RAST.CDS.799 | -
rxn05247_c0: FACOAL140(ISO) | ATP + CoA + fa1 => PPi + AMP + fa1coa | cytosol | 6.2.1.3 | bin3_SPAdes_re-assembly_contigs.fa_assembly.RAST.CDS.3327 and bin3_SPAdes_re-assembly_contigs.fa_assembly.RAST.CDS.1363 and bin3_SPAdes_re-assembly_contigs.fa_assembly.RAST.CDS.3327_mRNA and bin3_SPAdes_re-assembly_contigs.fa_assembly.RAST.CDS.1363_mRNA and bin3_SPAdes_re-assembly_contigs.fa_assembly.RAST.CDS.1838_mRNA and bin3_SPAdes_re-assembly_contigs.fa_assembly.RAST.CDS.2052_mRNA and bin3_SPAdes_re-assembly_contigs.fa_assembly.RAST.CDS.2052 and bin3_SPAdes_re-assembly_contigs.fa_assembly.RAST.CDS.1838 | -
rxn09978_c0: beta-glucosidase (methyl-alpha-D-glucoside) | H2O + alpha-Methyl-D-glucoside <=> D-Glucose + Methanol | cytosol | 3.2.1.21 | bin3_SPAdes_re-assembly_contigs.fa_assembly.RAST.CDS.1762_mRNA and bin3_SPAdes_re-assembly_contigs.fa_assembly.RAST.CDS.1762 | -
rxn09979_c0: beta-glucosidase | H2O + beta-Methylglucoside <=> D-Glucose + Methanol | cytosol | 3.2.1.21 | bin3_SPAdes_re-assembly_contigs.fa_assembly.RAST.CDS.1762_mRNA and bin3_SPAdes_re-assembly_contigs.fa_assembly.RAST.CDS.1762 | -
rxn07438_c0: peptide-methionine:thioredoxin-disulfide S-oxidoreductase | H2O + trdox + Peptide-L-methionine <=> trdrd + Peptide-L-methionine (R)-S-oxide | cytosol | 1.8.4.12 | bin3_SPAdes_re-assembly_contigs.fa_assembly.RAST.CDS.3951_mRNA and bin3_SPAdes_re-assembly_contigs.fa_assembly.RAST.CDS.3951 and bin3_SPAdes_re-assembly_contigs.fa_assembly.RAST.CDS.3354_mRNA and bin3_SPAdes_re-assembly_contigs.fa_assembly.RAST.CDS.3354 | -
rxn05252_c0: FACOAL170(ISO) | ATP + CoA + fa11 => PPi + AMP + fa11coa | cytosol | 6.2.1.3 | bin3_SPAdes_re-assembly_contigs.fa_assembly.RAST.CDS.3327 and bin3_SPAdes_re-assembly_contigs.fa_assembly.RAST.CDS.1363 and bin3_SPAdes_re-assembly_contigs.fa_assembly.RAST.CDS.3327_mRNA and bin3_SPAdes_re-assembly_contigs.fa_assembly.RAST.CDS.1363_mRNA and bin3_SPAdes_re-assembly_contigs.fa_assembly.RAST.CDS.1838_mRNA and bin3_SPAdes_re-assembly_contigs.fa_assembly.RAST.CDS.2052_mRNA and bin3_SPAdes_re-assembly_contigs.fa_assembly.RAST.CDS.2052 and bin3_SPAdes_re-assembly_contigs.fa_assembly.RAST.CDS.1838 | -
rxn10233_c0: anteisoheptadecanoyl-phosphatidylserine decarboxylase | 2 H+ + Dianteisoheptadecanoylphosphatidylserine => CO2 + Dianteisoheptadecanoylphosphatidylethanolamine | cytosol | 4.1.1.65 | bin3_SPAdes_re-assembly_contigs.fa_assembly.RAST.CDS.799 | -
rxn10309_c0: stearoyl-lipoteichoic acid synthesis (n=24), linked, N-acetylglucosamine substituted | 24 UDP-N-acetylglucosamine + Stearoyllipoteichoic acid (n=24), linked, unsubstituted <=> 24 UDP + Stearoyllipoteichoic acid (n=24), linked, N-acetyl-D-glucosamine | cytosol | 2.7.8.- | bin3_SPAdes_re-assembly_contigs.fa_assembly.RAST.CDS.2703_mRNA and bin3_SPAdes_re-assembly_contigs.fa_assembly.RAST.CDS.2703 | -
rxn05249_c0: FACOAL150(ISO) | ATP + CoA + fa3 => PPi + AMP + fa3coa | cytosol | 6.2.1.3 | bin3_SPAdes_re-assembly_contigs.fa_assembly.RAST.CDS.3327 and bin3_SPAdes_re-assembly_contigs.fa_assembly.RAST.CDS.1363 and bin3_SPAdes_re-assembly_contigs.fa_assembly.RAST.CDS.3327_mRNA and bin3_SPAdes_re-assembly_contigs.fa_assembly.RAST.CDS.1363_mRNA and bin3_SPAdes_re-assembly_contigs.fa_assembly.RAST.CDS.1838_mRNA and bin3_SPAdes_re-assembly_contigs.fa_assembly.RAST.CDS.2052_mRNA and bin3_SPAdes_re-assembly_contigs.fa_assembly.RAST.CDS.2052 and bin3_SPAdes_re-assembly_contigs.fa_assembly.RAST.CDS.1838 | -
rxn10315_c0: isohexadecanoyl-lipoteichoic acid synthesis (n=24), linked, N-acetylglucosamine substituted | 24 UDP-N-acetylglucosamine + Isohexadecanoyllipoteichoic acid (n=24), linked, unsubstituted <=> 24 UDP + Isohexadecanoyllipoteichoic acid (n=24), linked, N-acetyl-D-glucosamine | cytosol | 2.7.8.- | bin3_SPAdes_re-assembly_contigs.fa_assembly.RAST.CDS.2703_mRNA and bin3_SPAdes_re-assembly_contigs.fa_assembly.RAST.CDS.2703 | -
rxn11938_c0: Formylmethanofuran:(NAD) oxidoreductase | H2O + NAD + Formylmethanofuran => NADH + CO2 + Methanofuran | cytosol | 1.2.99.5 | (bin3_SPAdes_re-assembly_contigs.fa_assembly.RAST.CDS.3615 and bin3_SPAdes_re-assembly_contigs.fa_assembly.RAST.CDS.715_mRNA and bin3_SPAdes_re-assembly_contigs.fa_assembly.RAST.CDS.3615_mRNA and bin3_SPAdes_re-assembly_contigs.fa_assembly.RAST.CDS.2380_mRNA and bin3_SPAdes_re-assembly_contigs.fa_assembly.RAST.CDS.2380 and bin3_SPAdes_re-assembly_contigs.fa_assembly.RAST.CDS.714 and bin3_SPAdes_re-assembly_contigs.fa_assembly.RAST.CDS.4169_mRNA and bin3_SPAdes_re-assembly_contigs.fa_assembly.RAST.CDS.4169 and bin3_SPAdes_re-assembly_contigs.fa_assembly.RAST.CDS.714_mRNA and bin3_SPAdes_re-assembly_contigs.fa_assembly.RAST.CDS.715) or (bin3_SPAdes_re-assembly_contigs.fa_assembly.RAST.CDS.1900_mRNA and bin3_SPAdes_re-assembly_contigs.fa_assembly.RAST.CDS.1900) or (bin3_SPAdes_re-assembly_contigs.fa_assembly.RAST.CDS.4170 and bin3_SPAdes_re-assembly_contigs.fa_assembly.RAST.CDS.4170_mRNA) or (bin3_SPAdes_re-assembly_contigs.fa_assembly.RAST.CDS.1899_mRNA and bin3_SPAdes_re-assembly_contigs.fa_assembly.RAST.CDS.1899) | -
rxn05740_c0: 1,4-alpha-glucan-branching enzyme | Phosphate + Glycogen <=> Glucose-1-phosphate + glycogen(n-1) | cytosol | - | bin3_SPAdes_re-assembly_contigs.fa_assembly.RAST.CDS.1109 and bin3_SPAdes_re-assembly_contigs.fa_assembly.RAST.CDS.1109_mRNA and bin3_SPAdes_re-assembly_contigs.fa_assembly.RAST.CDS.1804 and bin3_SPAdes_re-assembly_contigs.fa_assembly.RAST.CDS.1804_mRNA | -
rxn10232_c0: isoheptadecanoyl-phosphatidylserine decarboxylase | 2 H+ + Diisoheptadecanoylphosphatidylserine => CO2 + Diisoheptadecanoylphosphatidylethanolamine | cytosol | 4.1.1.65 | bin3_SPAdes_re-assembly_contigs.fa_assembly.RAST.CDS.799 | -
rxn10308_c0: myristoyl-lipoteichoic acid synthesis (n=24), linked, N-acetylglucosamine substituted | 24 UDP-N-acetylglucosamine + Myristoyllipoteichoic acid (n=24), linked, unsubstituted <=> 24 UDP + Myristoyllipoteichoic acid (n=24), linked, N-acetyl-D-glucosamine | cytosol | 2.7.8.- | bin3_SPAdes_re-assembly_contigs.fa_assembly.RAST.CDS.2703_mRNA and bin3_SPAdes_re-assembly_contigs.fa_assembly.RAST.CDS.2703 | -
rxn10312_c0: isotetradecanoyl-lipoteichoic acid synthesis (n=24), linked, N-acetylglucosamine substituted | 24 UDP-N-acetylglucosamine + Isotetradecanoyllipoteichoic acid (n=24), linked, unsubstituted <=> 24 UDP + Isotetradecanoyllipoteichoic acid (n=24), linked, N-acetyl-D-glucosamine | cytosol | 2.7.8.- | bin3_SPAdes_re-assembly_contigs.fa_assembly.RAST.CDS.2703_mRNA and bin3_SPAdes_re-assembly_contigs.fa_assembly.RAST.CDS.2703 | -
rxn14061_c0: trans,trans,cis-geranylgeranyl-diphosphate:isopentenyl-diphosphategeranylgeranylcistransferase | Isopentenyldiphosphate + trans,trans,cis-Geranylgeranyl diphosphate => PPi + H+ + ditrans,dicis-Pentaprenyl diphosphate | cytosol | 2.5.1.31, 2.5.1.- | bin3_SPAdes_re-assembly_contigs.fa_assembly.RAST.CDS.1206 and bin3_SPAdes_re-assembly_contigs.fa_assembly.RAST.CDS.911 and bin3_SPAdes_re-assembly_contigs.fa_assembly.RAST.CDS.911_mRNA and bin3_SPAdes_re-assembly_contigs.fa_assembly.RAST.CDS.2563_mRNA and bin3_SPAdes_re-assembly_contigs.fa_assembly.RAST.CDS.2563 and bin3_SPAdes_re-assembly_contigs.fa_assembly.RAST.CDS.1206_mRNA | -
rxn14333_c0: ditrans,dicis-pentaprenyl-diphosphate:isopentenyl-diphosphatepentaprenylcistransferase | Isopentenyldiphosphate + ditrans,dicis-Pentaprenyl diphosphate => PPi + H+ + ditrans,tricis-Hexaprenyl diphosphate | cytosol | 2.5.1.31, 2.5.1.- | bin3_SPAdes_re-assembly_contigs.fa_assembly.RAST.CDS.1206 and bin3_SPAdes_re-assembly_contigs.fa_assembly.RAST.CDS.911 and bin3_SPAdes_re-assembly_contigs.fa_assembly.RAST.CDS.911_mRNA and bin3_SPAdes_re-assembly_contigs.fa_assembly.RAST.CDS.2563_mRNA and bin3_SPAdes_re-assembly_contigs.fa_assembly.RAST.CDS.2563 and bin3_SPAdes_re-assembly_contigs.fa_assembly.RAST.CDS.1206_mRNA | -
rxn14334_c0: ditrans,tricis-hexaprenyl-diphosphate:isopentenyl-diphosphatehexaprenylcistransferase | Isopentenyldiphosphate + ditrans,tricis-Hexaprenyl diphosphate => PPi + H+ + ditrans,tetracis-Heptaprenyl diphosphate | cytosol | 2.5.1.31, 2.5.1.- | bin3_SPAdes_re-assembly_contigs.fa_assembly.RAST.CDS.1206 and bin3_SPAdes_re-assembly_contigs.fa_assembly.RAST.CDS.911 and bin3_SPAdes_re-assembly_contigs.fa_assembly.RAST.CDS.911_mRNA and bin3_SPAdes_re-assembly_contigs.fa_assembly.RAST.CDS.2563_mRNA and bin3_SPAdes_re-assembly_contigs.fa_assembly.RAST.CDS.2563 and bin3_SPAdes_re-assembly_contigs.fa_assembly.RAST.CDS.1206_mRNA | -
rxn14040_c0: ditrans,tetracis-heptaprenyl-diphosphate:isopentenyl-diphosphateheptaprenylcistransferase | Isopentenyldiphosphate + ditrans,tetracis-Heptaprenyl diphosphate => PPi + H+ + ditrans,pentacis-Octaprenyl diphosphate | cytosol | 2.5.1.31, 2.5.1.- | bin3_SPAdes_re-assembly_contigs.fa_assembly.RAST.CDS.1206 and bin3_SPAdes_re-assembly_contigs.fa_assembly.RAST.CDS.911 and bin3_SPAdes_re-assembly_contigs.fa_assembly.RAST.CDS.911_mRNA and bin3_SPAdes_re-assembly_contigs.fa_assembly.RAST.CDS.2563_mRNA and bin3_SPAdes_re-assembly_contigs.fa_assembly.RAST.CDS.2563 and bin3_SPAdes_re-assembly_contigs.fa_assembly.RAST.CDS.1206_mRNA | -
rxn14011_c0: ditrans,pentacis-octaprenyl-diphosphate:isopentenyl-diphosphateoctaprenylcistransferase | Isopentenyldiphosphate + ditrans,pentacis-Octaprenyl diphosphate => PPi + H+ + ditrans,hexacis-Nonaprenyl diphosphate | cytosol | 2.5.1.31, 2.5.1.- | bin3_SPAdes_re-assembly_contigs.fa_assembly.RAST.CDS.1206 and bin3_SPAdes_re-assembly_contigs.fa_assembly.RAST.CDS.911 and bin3_SPAdes_re-assembly_contigs.fa_assembly.RAST.CDS.911_mRNA and bin3_SPAdes_re-assembly_contigs.fa_assembly.RAST.CDS.2563_mRNA and bin3_SPAdes_re-assembly_contigs.fa_assembly.RAST.CDS.2563 and bin3_SPAdes_re-assembly_contigs.fa_assembly.RAST.CDS.1206_mRNA | -
rxn13957_c0: ditrans,hexacis-nonaprenyl-diphosphate:isopentenyl-diphosphatenonaprenylcistransferase | Isopentenyldiphosphate + ditrans,hexacis-Nonaprenyl diphosphate => PPi + H+ + all trans Decaprenyl diphosphate | cytosol | 2.5.1.31, 2.5.1.- | bin3_SPAdes_re-assembly_contigs.fa_assembly.RAST.CDS.1206 and bin3_SPAdes_re-assembly_contigs.fa_assembly.RAST.CDS.911 and bin3_SPAdes_re-assembly_contigs.fa_assembly.RAST.CDS.911_mRNA and bin3_SPAdes_re-assembly_contigs.fa_assembly.RAST.CDS.2563_mRNA and bin3_SPAdes_re-assembly_contigs.fa_assembly.RAST.CDS.2563 and bin3_SPAdes_re-assembly_contigs.fa_assembly.RAST.CDS.1206_mRNA | -
rxn05030_c0: di-trans,poly-cis-decaprenyl-diphosphate:isopentenyl-diphosphate undecaprenylcistransferase | Isopentenyldiphosphate + all trans Decaprenyl diphosphate => PPi + H+ + Bactoprenyl diphosphate | cytosol | 2.5.1.31, 2.5.1.- | bin3_SPAdes_re-assembly_contigs.fa_assembly.RAST.CDS.1206 and bin3_SPAdes_re-assembly_contigs.fa_assembly.RAST.CDS.911 and bin3_SPAdes_re-assembly_contigs.fa_assembly.RAST.CDS.911_mRNA and bin3_SPAdes_re-assembly_contigs.fa_assembly.RAST.CDS.2563_mRNA and bin3_SPAdes_re-assembly_contigs.fa_assembly.RAST.CDS.2563 and bin3_SPAdes_re-assembly_contigs.fa_assembly.RAST.CDS.1206_mRNA | -
rxn04132_c0: rxn04132 | H2O + 5-Hydroxyisourate => CO2 + H+ + (R)-Allantoin | cytosol | - | - | -
rxn04133_c0: rxn04133 | H2O + 5-Hydroxyisourate => CO2 + H+ + Allantoin | cytosol | - | - | -
rxn23589_c0: RXN-13329 | NH3 + Glyoxalate => H2O + Iminoglycine | cytosol | - | - | -
rxn05295_c0: mRNA synthesis | 0.400316 CTP + 0.645033 GTP + 0.432248 UTP + 0.524271 ATP => mRNA + 2.00187 PPi | cytosol | - | - | -
rxn02185_c0: 2-Acetolactate pyruvate-lyase (carboxylating) | Pyruvate + 2-Hydroxyethyl-ThPP => ALCTT + TPP | cytosol | 2.2.1.6 | - | -
rxn07193_c0: 3-(indol-3-yl)pyruvate:ferredoxin oxidoreductase (decarboxylating,CoA-indole-acetylating) | CoA + Indolepyruvate + Oxidizedferredoxin <=> CO2 + S-2-(Indol-3-yl)acetyl-CoA + Reducedferredoxin | cytosol | 1.2.7.8 | bin3_SPAdes_re-assembly_contigs.fa_assembly.RAST.CDS.2569 and bin3_SPAdes_re-assembly_contigs.fa_assembly.RAST.CDS.828 and bin3_SPAdes_re-assembly_contigs.fa_assembly.RAST.CDS.721 and bin3_SPAdes_re-assembly_contigs.fa_assembly.RAST.CDS.1591_mRNA and bin3_SPAdes_re-assembly_contigs.fa_assembly.RAST.CDS.828_mRNA and bin3_SPAdes_re-assembly_contigs.fa_assembly.RAST.CDS.2705 and bin3_SPAdes_re-assembly_contigs.fa_assembly.RAST.CDS.2705_mRNA and bin3_SPAdes_re-assembly_contigs.fa_assembly.RAST.CDS.2569_mRNA and bin3_SPAdes_re-assembly_contigs.fa_assembly.RAST.CDS.721_mRNA and bin3_SPAdes_re-assembly_contigs.fa_assembly.RAST.CDS.1591 | -
rxn05759_c0: hydrogen:ferredoxin oxidoreductase | 2 H+ + 2 Reducedferredoxin <=> 2 Oxidizedferredoxin + H2 | cytosol | 1.12.7.2, 1.12.99.- | bin3_SPAdes_re-assembly_contigs.fa_assembly.RAST.CDS.70_mRNA and bin3_SPAdes_re-assembly_contigs.fa_assembly.RAST.CDS.70 and bin3_SPAdes_re-assembly_contigs.fa_assembly.RAST.CDS.68 and bin3_SPAdes_re-assembly_contigs.fa_assembly.RAST.CDS.66 and bin3_SPAdes_re-assembly_contigs.fa_assembly.RAST.CDS.66_mRNA and bin3_SPAdes_re-assembly_contigs.fa_assembly.RAST.CDS.67_mRNA and bin3_SPAdes_re-assembly_contigs.fa_assembly.RAST.CDS.65_mRNA and bin3_SPAdes_re-assembly_contigs.fa_assembly.RAST.CDS.69 and bin3_SPAdes_re-assembly_contigs.fa_assembly.RAST.CDS.68_mRNA and bin3_SPAdes_re-assembly_contigs.fa_assembly.RAST.CDS.67 and bin3_SPAdes_re-assembly_contigs.fa_assembly.RAST.CDS.69_mRNA and bin3_SPAdes_re-assembly_contigs.fa_assembly.RAST.CDS.65 | -

Genes: bin3_SPAdes_re-assembly_contigs.fa_assembly.RAST.CDS.3327, bin3_SPAdes_re-assembly_contigs.fa_assembly.RAST.CDS.1363, bin3_SPAdes_re-assembly_contigs.fa_assembly.RAST.CDS.3327_mRNA, bin3_SPAdes_re-assembly_contigs.fa_assembly.RAST.CDS.1363_mRNA, bin3_SPAdes_re-assembly_contigs.fa_assembly.RAST.CDS.1838_mRNA, bin3_SPAdes_re-assembly_contigs.fa_assembly.RAST.CDS.2052_mRNA, bin3_SPAdes_re-assembly_contigs.fa_assembly.RAST.CDS.2052, bin3_SPAdes_re-assembly_contigs.fa_assembly.RAST.CDS.1838, bin3_SPAdes_re-assembly_contigs.fa_assembly.RAST.CDS.3547, bin3_SPAdes_re-assembly_contigs.fa_assembly.RAST.CDS.3547_mRNA, bin3_SPAdes_re-assembly_contigs.fa_assembly.RAST.CDS.1693, bin3_SPAdes_re-assembly_contigs.fa_assembly.RAST.CDS.1693_mRNA, bin3_SPAdes_re-assembly_contigs.fa_assembly.RAST.CDS.3389, bin3_SPAdes_re-assembly_contigs.fa_assembly.RAST.CDS.2992, bin3_SPAdes_re-assembly_contigs.fa_assembly.RAST.CDS.2992_mRNA, bin3_SPAdes_re-assembly_contigs.fa_assembly.RAST.CDS.3389_mRNA, bin3_SPAdes_re-assembly_contigs.fa_assembly.RAST.CDS.2759, bin3_SPAdes_re-assembly_contigs.fa_assembly.RAST.CDS.326, bin3_SPAdes_re-assembly_contigs.fa_assembly.RAST.CDS.2759_mRNA, bin3_SPAdes_re-assembly_contigs.fa_assembly.RAST.CDS.326_mRNA, bin3_SPAdes_re-assembly_contigs.fa_assembly.RAST.CDS.2703_mRNA, bin3_SPAdes_re-assembly_contigs.fa_assembly.RAST.CDS.2703, bin3_SPAdes_re-assembly_contigs.fa_assembly.RAST.CDS.1206, bin3_SPAdes_re-assembly_contigs.fa_assembly.RAST.CDS.911, bin3_SPAdes_re-assembly_contigs.fa_assembly.RAST.CDS.911_mRNA, bin3_SPAdes_re-assembly_contigs.fa_assembly.RAST.CDS.2563_mRNA, bin3_SPAdes_re-assembly_contigs.fa_assembly.RAST.CDS.2563, bin3_SPAdes_re-assembly_contigs.fa_assembly.RAST.CDS.1206_mRNA, bin3_SPAdes_re-assembly_contigs.fa_assembly.RAST.CDS.799, bin3_SPAdes_re-assembly_contigs.fa_assembly.RAST.CDS.3003_mRNA, bin3_SPAdes_re-assembly_contigs.fa_assembly.RAST.CDS.3003, bin3_SPAdes_re-assembly_contigs.fa_assembly.RAST.CDS.478_mRNA, bin3_SPAdes_re-assembly_contigs.fa_assembly.RAST.CDS.3864, bin3_SPAdes_re-assembly_contigs.fa_assembly.RAST.CDS.4227, bin3_SPAdes_re-assembly_contigs.fa_assembly.RAST.CDS.2785_mRNA, bin3_SPAdes_re-assembly_contigs.fa_assembly.RAST.CDS.1414, bin3_SPAdes_re-assembly_contigs.fa_assembly.RAST.CDS.742, bin3_SPAdes_re-assembly_contigs.fa_assembly.RAST.CDS.3111, bin3_SPAdes_re-assembly_contigs.fa_assembly.RAST.CDS.4226_mRNA, bin3_SPAdes_re-assembly_contigs.fa_assembly.RAST.CDS.3864_mRNA, bin3_SPAdes_re-assembly_contigs.fa_assembly.RAST.CDS.3109_mRNA, bin3_SPAdes_re-assembly_contigs.fa_assembly.RAST.CDS.4075_mRNA, bin3_SPAdes_re-assembly_contigs.fa_assembly.RAST.CDS.858, bin3_SPAdes_re-assembly_contigs.fa_assembly.RAST.CDS.3235, bin3_SPAdes_re-assembly_contigs.fa_assembly.RAST.CDS.1535, bin3_SPAdes_re-assembly_contigs.fa_assembly.RAST.CDS.3110, bin3_SPAdes_re-assembly_contigs.fa_assembly.RAST.CDS.525_mRNA, bin3_SPAdes_re-assembly_contigs.fa_assembly.RAST.CDS.2784, bin3_SPAdes_re-assembly_contigs.fa_assembly.RAST.CDS.3926, bin3_SPAdes_re-assembly_contigs.fa_assembly.RAST.CDS.3110_mRNA, bin3_SPAdes_re-assembly_contigs.fa_assembly.RAST.CDS.3926_mRNA, bin3_SPAdes_re-assembly_contigs.fa_assembly.RAST.CDS.1169, bin3_SPAdes_re-assembly_contigs.fa_assembly.RAST.CDS.742_mRNA, bin3_SPAdes_re-assembly_contigs.fa_assembly.RAST.CDS.1880, bin3_SPAdes_re-assembly_contigs.fa_assembly.RAST.CDS.4267, bin3_SPAdes_re-assembly_contigs.fa_assembly.RAST.CDS.3109, bin3_SPAdes_re-assembly_contigs.fa_assembly.RAST.CDS.2184_mRNA, bin3_SPAdes_re-assembly_contigs.fa_assembly.RAST.CDS.479_mRNA, bin3_SPAdes_re-assembly_contigs.fa_assembly.RAST.CDS.3295, bin3_SPAdes_re-assembly_contigs.fa_assembly.RAST.CDS.2786_mRNA, bin3_SPAdes_re-assembly_contigs.fa_assembly.RAST.CDS.1535_mRNA, bin3_SPAdes_re-assembly_contigs.fa_assembly.RAST.CDS.479, bin3_SPAdes_re-assembly_contigs.fa_assembly.RAST.CDS.2455, bin3_SPAdes_re-assembly_contigs.fa_assembly.RAST.CDS.478, bin3_SPAdes_re-assembly_contigs.fa_assembly.RAST.CDS.1533_mRNA, bin3_SPAdes_re-assembly_contigs.fa_assembly.RAST.CDS.4226, bin3_SPAdes_re-assembly_contigs.fa_assembly.RAST.CDS.283_mRNA, bin3_SPAdes_re-assembly_contigs.fa_assembly.RAST.CDS.286_mRNA, bin3_SPAdes_re-assembly_contigs.fa_assembly.RAST.CDS.1879, bin3_SPAdes_re-assembly_contigs.fa_assembly.RAST.CDS.2424, bin3_SPAdes_re-assembly_contigs.fa_assembly.RAST.CDS.3810, bin3_SPAdes_re-assembly_contigs.fa_assembly.RAST.CDS.286, bin3_SPAdes_re-assembly_contigs.fa_assembly.RAST.CDS.2785, bin3_SPAdes_re-assembly_contigs.fa_assembly.RAST.CDS.2184, bin3_SPAdes_re-assembly_contigs.fa_assembly.RAST.CDS.2424_mRNA, bin3_SPAdes_re-assembly_contigs.fa_assembly.RAST.CDS.2786, bin3_SPAdes_re-assembly_contigs.fa_assembly.RAST.CDS.1533, bin3_SPAdes_re-assembly_contigs.fa_assembly.RAST.CDS.525, bin3_SPAdes_re-assembly_contigs.fa_assembly.RAST.CDS.3108, bin3_SPAdes_re-assembly_contigs.fa_assembly.RAST.CDS.858_mRNA, bin3_SPAdes_re-assembly_contigs.fa_assembly.RAST.CDS.2455_mRNA, bin3_SPAdes_re-assembly_contigs.fa_assembly.RAST.CDS.3810_mRNA, bin3_SPAdes_re-assembly_contigs.fa_assembly.RAST.CDS.1169_mRNA, bin3_SPAdes_re-assembly_contigs.fa_assembly.RAST.CDS.4227_mRNA, bin3_SPAdes_re-assembly_contigs.fa_assembly.RAST.CDS.4104, bin3_SPAdes_re-assembly_contigs.fa_assembly.RAST.CDS.3108_mRNA, bin3_SPAdes_re-assembly_contigs.fa_assembly.RAST.CDS.1414_mRNA, bin3_SPAdes_re-assembly_contigs.fa_assembly.RAST.CDS.4075, bin3_SPAdes_re-assembly_contigs.fa_assembly.RAST.CDS.3235_mRNA, bin3_SPAdes_re-assembly_contigs.fa_assembly.RAST.CDS.283, bin3_SPAdes_re-assembly_contigs.fa_assembly.RAST.CDS.2401_mRNA, bin3_SPAdes_re-assembly_contigs.fa_assembly.RAST.CDS.2401, bin3_SPAdes_re-assembly_contigs.fa_assembly.RAST.CDS.3111_mRNA, bin3_SPAdes_re-assembly_contigs.fa_assembly.RAST.CDS.2892, bin3_SPAdes_re-assembly_contigs.fa_assembly.RAST.CDS.2892_mRNA, bin3_SPAdes_re-assembly_contigs.fa_assembly.RAST.CDS.2445, bin3_SPAdes_re-assembly_contigs.fa_assembly.RAST.CDS.3999_mRNA, bin3_SPAdes_re-assembly_contigs.fa_assembly.RAST.CDS.1974, bin3_SPAdes_re-assembly_contigs.fa_assembly.RAST.CDS.2338_mRNA, bin3_SPAdes_re-assembly_contigs.fa_assembly.RAST.CDS.2371_mRNA, bin3_SPAdes_re-assembly_contigs.fa_assembly.RAST.CDS.3008, bin3_SPAdes_re-assembly_contigs.fa_assembly.RAST.CDS.3563_mRNA, bin3_SPAdes_re-assembly_contigs.fa_assembly.RAST.CDS.1336, bin3_SPAdes_re-assembly_contigs.fa_assembly.RAST.CDS.3588_mRNA, bin3_SPAdes_re-assembly_contigs.fa_assembly.RAST.CDS.2445_mRNA, bin3_SPAdes_re-assembly_contigs.fa_assembly.RAST.CDS.3564_mRNA, bin3_SPAdes_re-assembly_contigs.fa_assembly.RAST.CDS.900, bin3_SPAdes_re-assembly_contigs.fa_assembly.RAST.CDS.1724_mRNA, bin3_SPAdes_re-assembly_contigs.fa_assembly.RAST.CDS.3007_mRNA, bin3_SPAdes_re-assembly_contigs.fa_assembly.RAST.CDS.3564, bin3_SPAdes_re-assembly_contigs.fa_assembly.RAST.CDS.3588, bin3_SPAdes_re-assembly_contigs.fa_assembly.RAST.CDS.2338, bin3_SPAdes_re-assembly_contigs.fa_assembly.RAST.CDS.900_mRNA, bin3_SPAdes_re-assembly_contigs.fa_assembly.RAST.CDS.3007, bin3_SPAdes_re-assembly_contigs.fa_assembly.RAST.CDS.1974_mRNA, bin3_SPAdes_re-assembly_contigs.fa_assembly.RAST.CDS.1724, bin3_SPAdes_re-assembly_contigs.fa_assembly.RAST.CDS.3563, bin3_SPAdes_re-assembly_contigs.fa_assembly.RAST.CDS.2235_mRNA, bin3_SPAdes_re-assembly_contigs.fa_assembly.RAST.CDS.2371, bin3_SPAdes_re-assembly_contigs.fa_assembly.RAST.CDS.3960_mRNA, bin3_SPAdes_re-assembly_contigs.fa_assembly.RAST.CDS.1336_mRNA, bin3_SPAdes_re-assembly_contigs.fa_assembly.RAST.CDS.3999, bin3_SPAdes_re-assembly_contigs.fa_assembly.RAST.CDS.2235, bin3_SPAdes_re-assembly_contigs.fa_assembly.RAST.CDS.3008_mRNA, bin3_SPAdes_re-assembly_contigs.fa_assembly.RAST.CDS.3960, bin3_SPAdes_re-assembly_contigs.fa_assembly.RAST.CDS.1762_mRNA, bin3_SPAdes_re-assembly_contigs.fa_assembly.RAST.CDS.1762, bin3_SPAdes_re-assembly_contigs.fa_assembly.RAST.CDS.3951_mRNA, bin3_SPAdes_re-assembly_contigs.fa_assembly.RAST.CDS.3951, bin3_SPAdes_re-assembly_contigs.fa_assembly.RAST.CDS.3354_mRNA, bin3_SPAdes_re-assembly_contigs.fa_assembly.RAST.CDS.3354, bin3_SPAdes_re-assembly_contigs.fa_assembly.RAST.CDS.2569, bin3_SPAdes_re-assembly_contigs.fa_assembly.RAST.CDS.828, bin3_SPAdes_re-assembly_contigs.fa_assembly.RAST.CDS.721, bin3_SPAdes_re-assembly_contigs.fa_assembly.RAST.CDS.1591_mRNA, bin3_SPAdes_re-assembly_contigs.fa_assembly.RAST.CDS.828_mRNA, bin3_SPAdes_re-assembly_contigs.fa_assembly.RAST.CDS.2705, bin3_SPAdes_re-assembly_contigs.fa_assembly.RAST.CDS.2705_mRNA, bin3_SPAdes_re-assembly_contigs.fa_assembly.RAST.CDS.2569_mRNA, bin3_SPAdes_re-assembly_contigs.fa_assembly.RAST.CDS.721_mRNA, bin3_SPAdes_re-assembly_contigs.fa_assembly.RAST.CDS.1591, bin3_SPAdes_re-assembly_contigs.fa_assembly.RAST.CDS.3615, bin3_SPAdes_re-assembly_contigs.fa_assembly.RAST.CDS.715_mRNA, bin3_SPAdes_re-assembly_contigs.fa_assembly.RAST.CDS.3615_mRNA, bin3_SPAdes_re-assembly_contigs.fa_assembly.RAST.CDS.2380_mRNA, bin3_SPAdes_re-assembly_contigs.fa_assembly.RAST.CDS.2380, bin3_SPAdes_re-assembly_contigs.fa_assembly.RAST.CDS.714, bin3_SPAdes_re-assembly_contigs.fa_assembly.RAST.CDS.4169_mRNA, bin3_SPAdes_re-assembly_contigs.fa_assembly.RAST.CDS.4169, bin3_SPAdes_re-assembly_contigs.fa_assembly.RAST.CDS.714_mRNA, bin3_SPAdes_re-assembly_contigs.fa_assembly.RAST.CDS.715, bin3_SPAdes_re-assembly_contigs.fa_assembly.RAST.CDS.1900_mRNA, bin3_SPAdes_re-assembly_contigs.fa_assembly.RAST.CDS.1900, bin3_SPAdes_re-assembly_contigs.fa_assembly.RAST.CDS.4170, bin3_SPAdes_re-assembly_contigs.fa_assembly.RAST.CDS.4170_mRNA, bin3_SPAdes_re-assembly_contigs.fa_assembly.RAST.CDS.1899_mRNA, bin3_SPAdes_re-assembly_contigs.fa_assembly.RAST.CDS.1899, bin3_SPAdes_re-assembly_contigs.fa_assembly.RAST.CDS.1109, bin3_SPAdes_re-assembly_contigs.fa_assembly.RAST.CDS.1109_mRNA, bin3_SPAdes_re-assembly_contigs.fa_assembly.RAST.CDS.1804, bin3_SPAdes_re-assembly_contigs.fa_assembly.RAST.CDS.1804_mRNA, bin3_SPAdes_re-assembly_contigs.fa_assembly.RAST.CDS.70_mRNA, bin3_SPAdes_re-assembly_contigs.fa_assembly.RAST.CDS.70, bin3_SPAdes_re-assembly_contigs.fa_assembly.RAST.CDS.68, bin3_SPAdes_re-assembly_contigs.fa_assembly.RAST.CDS.66, bin3_SPAdes_re-assembly_contigs.fa_assembly.RAST.CDS.66_mRNA, bin3_SPAdes_re-assembly_contigs.fa_assembly.RAST.CDS.67_mRNA, bin3_SPAdes_re-assembly_contigs.fa_assembly.RAST.CDS.65_mRNA, bin3_SPAdes_re-assembly_contigs.fa_assembly.RAST.CDS.69, bin3_SPAdes_re-assembly_contigs.fa_assembly.RAST.CDS.68_mRNA, bin3_SPAdes_re-assembly_contigs.fa_assembly.RAST.CDS.67, bin3_SPAdes_re-assembly_contigs.fa_assembly.RAST.CDS.69_mRNA, bin3_SPAdes_re-assembly_contigs.fa_assembly.RAST.CDS.65